Opt83333_1.gapfilled (migp11/consistency-analysis): Exchange and demand reactions
Organism: an organism or community that the file does not name
226 reactions.

Boundary reactions, extracellular, both ways: D-Galactonate; Citrulline; gly-pro-L; 2',3'-Cyclic CMP; Adenosine; L-Threonine phosphate; gly-asn-L; Ala-Gln; L-alanylglycine; XAN; L-Rhamnose; Acetoacetate; GLCN; Phosphocholine; Deoxyguanosine; Glycolate; Glycerol 2-phosphate; Co2+; CMP; Sulfate; L-Cysteate; Cadaverine; dTMP; L-Asparagine; alpha-Methyl-D-glucoside; Cl-; O2; Phosphate; 5-Methylthio-D-ribose; BET; 3'-AMP; 2',3'-Cyclic GMP; PAN; D-Mannitol; H2S2O3; Gly-Met; Epsilcapramine; 2-Oxobutyrate; Guanosine; Uracil; Butyrate; ala-L-asp-L; TRHL; D-Ribose; L-Leucine; 2-Phospho-D-glycerate; Palmitate; Deoxyuridine; (CH3)3NO; Glycine; Glucose-1-phosphate; Ala-Leu; D-Mannose1-phosphate; N-Acetyl-D-mannosamine; 6-Phospho-D-gluconate; Galactose; L-Isoleucine; beta-Methylglucoside; 2-Phosphoglycolate; D-Glucarate; Aminoethanol; Cytidine; Glycogen; L-Glycerol 1-phosphate; arabino-Hexulose_C6H12O6; L-Cysteine; Melibiose; ocdca; Mg; Salicin; Phosphotyrosine; D-Alanine; Dulcose; L-Valine; Nitrite; Phosphoarginine; Hypotaurine; D-glucose-6-phosphate; phosphoserine; Putrescine; Acetate; DL-Glutaminic acid; Ciliatine; D-Cysteine; D-fructose-6-phosphate; Gly-Tyr; Sucrose; D-Galacturonate; Gly-Leu; Allantoin; AMP; L-Gulonolactone; methanesulfonate; Thyminose; PPi; Fe2+; hexanesulfonate; L-Idonate; Inosine; Sorbitol; Deoxyinosine; Nitrate; L-Proline; L-Fucose; Deoxyadenosine; D-Mucic acid; Sulfoacetate; Ca2+; DL-Tyrosine_C9H11NO3; Uridine; D-Malate; 4-Hydroxy-benzylalcohol; N-Acetyl-D-glucosamine; Deoxycytidine; 3'-CMP; Adenine; Fumarate; 2-keto-3-deoxygluconate; Ornithine; 2-Amino-4-(methylthio)butyric acid; L-Phenylalanine; H2O; Arsenite; Cysteamine; Isethionate; GLUM; Thiamin; Cytosine; Citrate; HYXN; 2',3'-Cyclic UMP; gly-asp-L; 2',3'-Cyclic AMP; arabinose_C5H10O5; Gp; 3'-UMP; Gly-Gln; Ala-His; ala-L-Thr-L; ala-L-glu-L; Cystathionine; GSH; Glyoxalate; 2-Hydroxybutanedioic acid; Vitamin B12r; D-Mannose; Myristic acid; UMP; Glucuronate; Amylotriose.

Boundary reactions, extracellular, both ways: 3-Sulfinoalanine; Triphosphate; Formate; (CH3)3N; Choline; D-O-Phosphoserine; D-Allose; Spermidine; Mn2+; Zn2+; Succinate; Xanthosine; met-L-ala-L; gly-glu-L; Dextrin; butanesulfonate; 2-Hydroxybutyrate; Taurine; D-Serine; L-Lysine; Ursin; Nicotinamide ribonucleotide; Maltohexaose; L-Lyxose; Glycerol; D-Glucosamine phosphate; Taurocholate; GABA; Phosphoethanolamine; L-Lactate; D-Methionine; Phenylpropanoate; L-Histidine; L-Threonine; Xylose; Agmatine; Urea; Phosphocreatine; 3-Oxalomalate; DL-Glycerate 3-phosphate; L-Aspartate; Pyruvate; L-methionine R-oxide; D-Glucose; ethanesulfonate; fe3; D-mannose-6-phosphate; Cbl; Carnitine; LACT; L-Methionine S-oxide; Cys-Gly; L-Fucose 1-phosphate; Cyanate; Gly-Cys; Neu5Ac; Gly-Phe; 2-Oxoglutarate; Cu2+; Arsenate; DL-Serine_C3H7NO3; K+; Trimetaphosphate; alpha-Amino-beta-(3-indolyl)-propionic acid; Phosphoenolpyruvate; Maltose; H+; L-Alanine; NH3; GMP; CO2; L-Arginine; 5-Aminopentanoate; Thymidine; L-Glutamine; Fosfonet.